A KEGG organism pathway
Organism: Prochlorococcus marinus NATL1A (Prokaryotes > Bacteria > Cyanobacteriota > Prochlorococcus)
Projected from a reference pathway through KEGG orthologs, so not all of it need apply to this organism.

Reactions
Nitrite => Ammonia. Ammonia + 2 H2O + 6 Oxidized ferredoxin <=> Nitrite + 6 Reduced ferredoxin + 6 H+ (R00790, EC 1.7.7.1). Catalysed by ferredoxin-nitrite reductase: nirA (NATL1_21711).
Ammonia => L-Glutamine. ATP + L-Glutamate + Ammonia <=> ADP + Orthophosphate + L-Glutamine (R00253, EC 6.3.1.2). Catalysed by glutamine synthetase: glnA (NATL1_07731).
L-Glutamine => L-Glutamate. 2 L-Glutamate + 2 Oxidized ferredoxin <=> L-Glutamine + 2-Oxoglutarate + 2 Reduced ferredoxin + 2 H+ (R00021, EC 1.4.7.1). Catalysed by glutamate synthase (ferredoxin): gltB (NATL1_19531).
HCO3- + Cyanate => Carbamate. Cyanate + H+ + HCO3- <=> CO2 + Carbamate (R03546, EC 4.2.1.104). Catalysed by cyanate lyase: cynS (NATL1_00701).

The pathway described above: Nitrogen metabolism - Prochlorococcus marinus NATL1A
KEGG pathway pme00910
Class: Metabolism > Energy metabolism
